Path2Models BMID000000142252: Xylene degradation
Organism: Stenotrophomonas maltophilia D457
1 reaction and 1 gene.
The model assigns no subsystems; reactions are grouped by the KEGG pathway of their KEGG reaction, so a group may be only a fragment of its pathway. Arrows are two-way because the pipeline did not curate directions.

1. R05247, EC 1.13.11.-, 1.14.12.-
   H(+) + NADH(2-) + dioxygen + p-cumate <-> cis-5,6-dihydroxy-4-isopropylcyclohexa-1,3-dienecarboxylate + NAD(+)  (intracellular)
   Genes: SMD_1072